Terpenoid backbone biosynthesis in an organism or community that the file does not name
Subsystem of M_xanthus_model_V5_4 (BondonMickael/M_xanthus-E_coli-Predation), a genome-scale metabolic model of an organism or community that the file does not name. It holds 10 reactions and 8 genes.
The model file names no subsystems; reactions are grouped by the subsystem or pathway that their identifiers have in BiGG, VMH, KEGG or MetaCyc, so a group may be only a fragment of its pathway.

reaction | equation | compartment | EC | gene rule | PMID
(R)-Mevalonate:NADP+ oxidoreductase (CoA acylating) | 2 H+ + HMG-CoA + 2 NADPH → CoA + Mevalonic acid + 2 NADP | cytosol | 1.1.1.34 | MXAN_5020 | -
ATP:(R)-mevalonate 5-phosphotransferase | ATP + Mevalonic acid → 5-phosphomevalonate + ADP + H+ | cytosol | 2.7.1.36 | MXAN_5019 | -
ATP:(R)-5-phosphomevalonate phosphotransferase | 5-phosphomevalonate + ATP + H+ → 5-diphosphomevalonate + ADP | cytosol | 2.7.4.2 | MXAN_5017 | -
ATP:(R)-5-diphosphomevalonate carboxy-lyase (adding ATP; isopentenyl-diphosphate-forming) [c] | 5-diphosphomevalonate + ATP → ADP + CO2 + Isopentenyldiphosphate + Phosphate | cytosol | 4.1.1.33 | MXAN_5018 | -
trans,trans-Farnesyl-diphosphate:isopentenyl-diphosphate farnesyltranstransferase [c] | Farnesyldiphosphate + Isopentenyldiphosphate → Geranylgeranyl diphosphate + H+ + PPi | cytosol | 2.5.1.29 | MXAN_0894 and MXAN_4644 | -
Isopentenyl-diphosphate delta3-delta2-isomerase | Isopentenyldiphosphate ⇌ DMAPP | cytosol | 5.3.3.2 | MXAN_5021 | -
Dimethylallyl-diphosphate:isopentenyl-diphosphate | DMAPP + Isopentenyldiphosphate → Geranyldiphosphate + H+ + PPi | cytosol | 2.5.1.1 | - | -
Geranyl-diphosphate:isopentenyl-diphosphate geranyltrans-transferase | Geranyldiphosphate + Isopentenyldiphosphate → Farnesyldiphosphate + H+ + PPi | cytosol | 2.5.1.10 | MXAN_4644 | -
(2E,6E)-farnesyl-diphosphate:isopentenyl-diphosphate farnesyltranstransferase (adding 5 isopentenyl units) [c] | Farnesyldiphosphate + 5 Isopentenyldiphosphate → 5 H+ + Farnesylfarnesylgeraniol + 5 PPi | cytosol | 2.5.1.90 | MXAN_3678 | -
PPTT | Isopentenyldiphosphate + pendp → H+ + all-trans-Hexaprenyl diphosphate + PPi | cytosol | 2.5.1.-, 2.5.1.33 | MXAN_3678 | -